One subsystem of Path2Models BMID000000140372, a genome-scale metabolic model of Cryptococcus neoformans var. neoformans serotype D (strain JEC21 / ATCC MYA-565): 16 reactions and 23 genes.
The model assigns no subsystems; reactions are grouped by the KEGG pathway of their KEGG reaction, so a group may be only a fragment of its pathway. Arrows are two-way because the pipeline did not curate directions.

1. D-fructose-1,6-bisphosphate D-glyceraldehyde-3-phosphate-lyase (glycerone-phosphate-forming), EC 4.1.2.13
   D-fructofuranose 1,6-bisphosphate(4-) <-> D-glyceraldehyde 3-phosphate + glycerone phosphate  (intracellular)
   Genes: CNB00300 or CNC01860

2. D-glyceraldehyde-3-phosphate aldose-ketose-isomerase, EC 5.3.1.1
   glycerone phosphate <-> D-glyceraldehyde 3-phosphate  (intracellular)
   Genes: CNE05000

3. D-Fructose 1-phosphate D-glyceraldehyde-3-phosphate-lyase, EC 4.1.2.13
   D-glyceraldehyde + glycerone phosphate <-> D-fructofuranose 1-phosphate(2-)  (intracellular)
   Genes: CNB00300 or CNC01860

4. ATP:D-fructose-6-phosphate 1-phosphotransferase, EC 2.7.1.11
   H(+) + D-fructofuranose 1,6-bisphosphate(4-) + ADP <-> ATP + beta-D-fructofuranose 6-phosphate(2-)  (intracellular)
   Genes: CNJ01080 or CNA00470

5. D-Fructose-1,6-bisphosphate 1-phosphohydrolase, EC 3.1.3.11
   H2O + D-fructofuranose 1,6-bisphosphate(4-) <-> beta-D-fructofuranose 6-phosphate(2-) + phosphate  (intracellular)
   Genes: CNA00470 or CNJ01080

6. ATP:D-fructose 6-phosphotransferase, EC 2.7.1.1, 2.7.1.4
   H(+) + ADP + beta-D-fructofuranose 6-phosphate(2-) <-> beta-D-fructofuranose + ATP  (intracellular)
   Genes: CNB02660 or CNH01400

7. D-Glucitol:NAD+ 2-oxidoreductase, EC 1.1.1.12, 1.1.1.14, 1.1.1.15, 1.1.1.9
   H(+) + NADH(2-) + beta-D-fructofuranose <-> D-glucitol + NAD(+)  (intracellular)
   Genes: CNA01050 or CNG00100 or CNH02960

8. D-Fructose 2-phosphate phosphatase, EC 3.1.3.-
   H2O + beta-D-fructofuranose 2-phosphate(2-) <-> beta-D-fructofuranose + phosphate  (intracellular)
   Genes: CNM01370

9. beta-D-fructose-2,6-bisphosphate 2-phosphohydrolase, EC 3.1.3.25, 3.1.3.46
   H2O + beta-D-fructofuranose 2,6-bisphosphate(4-) <-> beta-D-fructofuranose 6-phosphate(2-) + phosphate  (intracellular)
   Genes: CNA05980 or CNI03630

10. D-mannose-6-phosphate aldose-ketose-isomerase, EC 5.3.1.8
   beta-D-fructofuranose 6-phosphate(2-) <-> D-mannopyranose 6-phosphate(2-)  (intracellular)
   Genes: CNI02370 or CNJ01750

11. ATP:D-mannose 6-phosphotransferase, EC 2.7.1.1, 2.7.1.7
   H(+) + D-mannopyranose 6-phosphate(2-) + ADP <-> D-mannopyranose + ATP  (intracellular)
   Genes: CNB02660 or CNH01400

12. Protein-N(pai)-phosphohistidine:sugar N(pai)-phosphotransferase, EC 2.7.1.69
   2 H(+) + D-mannopyranose 6-phosphate(2-) + Protein histidine <-> D-mannopyranose + Protein N(pi)-phospho-L-histidine  (intracellular)
   Genes: CNB02660 or CNH01400

13. D-mannose 6-phosphate 1,6-phosphomutase, EC 5.4.2.8
   alpha-D-mannose 1-phosphate(2-) <-> D-mannopyranose 6-phosphate(2-)  (intracellular)
   Genes: CNH00170

14. R03234, EC 1.1.1.-
   H(+) + NADPH + L-sorbose 1-phosphate <-> D-glucitol 6-phosphate + NADP(+)  (intracellular)
   Genes: CNA02630 or CNB04710 or CND03740 or CNE00820 or CNM00370

15. GTP:alpha-D-mannose-1-phosphate guanylyltransferase, EC 2.7.7.13
   H(+) + GTP + alpha-D-mannose 1-phosphate(2-) <-> diphosphate(3-) + GDP-alpha-D-mannose  (intracellular)
   Genes: CNC03020 or CNG02580

16. GDP:D-mannose-1-phosphate guanylyltransferase, EC 2.7.7.22
   H(+) + GDP-alpha-D-mannose + phosphate <-> H(+) + GDP(2-) + alpha-D-mannose 1-phosphate(2-)  (intracellular)
   Genes: CNC03020 or CNG02580

Genes: CNB00300, CNC01860, CNE05000, CNJ01080, CNA00470, CNA01050, CNG00100, CNH02960, CNM01370, CNB02660, CNH01400, CNA05980, CNI03630, CNI02370, CNJ01750, CNH00170, CNC03020, CNG02580, CNA02630, CNB04710, CND03740, CNE00820, CNM00370

Subsystem: Fructose and mannose metabolism